Generated by homology with MetaCyc database (JunGeng/Microbiota-D3): pentose phosphate pathway (partial)
Organism: Turicibacter sanguinis
3 reactions and 2 genes.

1. ribulose-phosphate 3-epimerase;ribulose phosphate 3-epimerase;pentose-5-phosphate 3-epimerase, EC 5.1.3.1
   D-ribulose 5-phosphate ⇌ D-xylulose 5-phosphate  (system)
   Genes: WP_055274825.1

2. transketolase;D-fructose 6-phosphate:D-glyceraldehyde-3-phosphate glycolaldehydetransferase, EC 2.2.1.1
   D-erythrose 4-phosphate + D-xylulose 5-phosphate ⇌ beta-D-fructofuranose 6-phosphate + D-glyceraldehyde 3-phosphate  (system)
   Genes: WP_055276321.1

3. transketolase;sedoheptulose-7-phosphate:D-glyceraldehyde-3-phosphate glycoaldehyde transferase, EC 2.2.1.1
   Sedoheptulose7-phosphate + D-glyceraldehyde 3-phosphate ⇌ ribose-5-phosphate + D-xylulose 5-phosphate  (system)
   Genes: WP_055276321.1